Model Exported from COBRA Toolbox (emilpaulitz/PCM): IMP synthesis
Organism: an organism or community that the file does not name
7 reactions and 6 genes.

reaction | equation | compartment | EC | gene rule | PMID
AICAR transformylase | 10-Formyltetrahydrofolate + 5-amino-1-(5-phospho-D-ribosyl)imidazole-4-carboxamide -> 5,6,7,8-Tetrahydrofolate + 5-Formamidoimidazole-4-carboxamide ribotide | chloroplast | 2.1.2.3 | ATTanz_1_2G34320 | -
PRAM_GAR lygase | Adenosine 5-triphosphate + Glycine + 5-phospho-beta-D-ribosylaminium -> Adenosine 5-diphosphate + Orthophosphate + H+, proton + 5-phosphoribosylglycineamide | chloroplast | 6.3.4.13 | ATTanz_1_1G18680 | -
MTHF_nfgar formyltransferase | 10-Formyltetrahydrofolate + 5-phosphoribosylglycineamide -> H+, proton + 5,6,7,8-Tetrahydrofolate + 5-phosphoribosyl-formylglycinamide | chloroplast | 2.1.2.2 | ATTanz_1_1G37810 | -
FGAM_L-glutamate amido-ligase | H2O, water + Adenosine 5-triphosphate + Glutamine + 5-phosphoribosyl-formylglycinamide -> Adenosine 5-diphosphate + Orthophosphate + Glutamate + H+, proton + 5-phosphoribosyl-N-formyl glycineamidine | chloroplast | 6.3.5.3 | - | -
2-Formamido-5-phospo-ribosyl acetamide cyclo-ligase | Adenosine 5-triphosphate + 5-phosphoribosyl-N-formyl glycineamidine -> Adenosine 5-diphosphate + Orthophosphate + H+, proton + 5-Aminoimidazole ribonucleotide | chloroplast | 6.3.3.1 | ATTanz_1_3G50680 | -
PIMCAR carboxy-lyase | CO2, carbon dioxide + 5-Aminoimidazole ribonucleotide -> H+, proton + 5-amino-1-(5-phosphonato-D-ribosyl)imidazolium-4-carboxylate | chloroplast | 4.1.1.21 | ATTanz_1_2G36880 | -
SAICAR synthetase | Adenosine 5-triphosphate + Aspartate + 5-amino-1-(5-phosphonato-D-ribosyl)imidazolium-4-carboxylate -> Adenosine 5-diphosphate + Orthophosphate + 2 H+, proton + (2S)-2-[5-amino-1-(5-O-phosphonato-beta-D-ribosyl)imidazole-4-carboxamido]succinate | chloroplast | 6.3.2.6 | ATTanz_1_3G30310 | -

Genes: ATTanz_1_2G34320, ATTanz_1_3G50680, ATTanz_1_1G37810, ATTanz_1_2G36880, ATTanz_1_1G18680, ATTanz_1_3G30310